# Polyketide sugar unit biosynthesis - Rhizobium etli bv. mimosae IE4771
KEGG pathway rei00523
Organism: Rhizobium etli bv. mimosae IE4771 (Prokaryotes > Bacteria > Alphaproteobacteria > Rhizobium)
Projected from a reference pathway through KEGG orthologs, so not all of it need apply to this organism.
Class: Metabolism > Metabolism of terpenoids and polyketides

## dTDP-L-Rha biosynthesis, Glc-1P => dTDP-L-Rha (module M00793, complete in this genome)
1. D-Glucose 1-phosphate => dTDP-glucose. dTTP + D-Glucose 1-phosphate <=> Diphosphate + dTDP-glucose (R02328, EC 2.7.7.24). Catalysed by glucose-1-phosphate thymidylyltransferase: rmlA (IE4771_CH01567).
2. dTDP-glucose => dTDP-4-oxo-6-deoxy-D-glucose. dTDP-glucose <=> dTDP-4-oxo-6-deoxy-D-glucose + H2O (R06513, EC 4.2.1.46). Catalysed by dTDP-glucose 4,6-dehydratase: rfbB (IE4771_CH01569).
3. dTDP-4-oxo-6-deoxy-D-glucose <=> dTDP-4-dehydro-beta-L-rhamnose (R06514, EC 5.1.3.13). Catalysed by dTDP-4-dehydrorhamnose 3,5-epimerase: rfbC-2 (IE4771_CH01570), rfbC-1 (IE4771_CH00257).
4. dTDP-4-dehydro-beta-L-rhamnose => dTDP-L-rhamnose. dTDP-L-rhamnose + NADP+ <=> dTDP-4-dehydro-beta-L-rhamnose + NADPH + H+ (R02777, EC 1.1.1.133). Catalysed by dTDP-4-dehydrorhamnose reductase: rfbD (IE4771_CH01568).

## Further reactions
* dTDP-6-deoxy-beta-L-talose <=> dTDP-L-rhamnose (R10279, EC 5.1.3.25). Catalysed by dTDP-L-rhamnose 4-epimerase: IE4771_PE00380.

## Modules complete in this genome
* dTDP-L-Rha biosynthesis, Glc-1P => dTDP-L-Rha (M00793)
